# Metabolic pathways - Bacillus sonorensis (part 5 of 8)
KEGG pathway bson01100
Organism: Bacillus sonorensis (Prokaryotes > Bacteria > Bacilli > Bacillus)
Projected from a reference pathway through KEGG orthologs, so not all of it need apply to this organism.

Further reactions:
  2-Oxo-5-methyl-cis-muconate <=> 2-Hydroxy-cis-hex-2,4-dienoate. 2-Oxo-5-methyl-cis-muconate <=> 2-Hydroxy-cis-hex-2,4-dienoate + CO2 (R05374, EC 4.1.1.77). Catalysed by 2-oxo-3-hexenedioate decarboxylase: dmpH.
  3-Oxo-OPC8-CoA <=> OPC6-CoA. OPC6-CoA + Acetyl-CoA <=> CoA + 3-Oxo-OPC8-CoA (R07891, EC 2.3.1.16). Catalysed by acetyl-CoA acyltransferase: S101395_04199.
  3-Oxo-OPC6-CoA <=> OPC4-CoA. OPC4-CoA + Acetyl-CoA <=> CoA + 3-Oxo-OPC6-CoA (R07895, EC 2.3.1.16). Catalysed by acetyl-CoA acyltransferase: S101395_04199.
  3-Oxo-OPC4-CoA <=> (+)-7-Isojasmonic acid CoA. (+)-7-Isojasmonic acid CoA + Acetyl-CoA <=> CoA + 3-Oxo-OPC4-CoA (R07899, EC 2.3.1.16). Catalysed by acetyl-CoA acyltransferase: S101395_04199.
  Pyruvate <=> Oxaloacetate. ATP + Pyruvate + HCO3- <=> ADP + Orthophosphate + Oxaloacetate (R00344, EC 6.4.1.1). Catalysed by pyruvate carboxylase: S101395_03253.
  2-Oxoglutarate <=> L-Glutamate. L-Glutamate + NADP+ + H2O <=> 2-Oxoglutarate + Ammonia + NADPH + H+ (R00248, EC 1.4.1.13, 1.4.1.4). Catalysed by glutamate dehydrogenase (NADP+): gdhA (S101395_01525); glutamate synthase (NADPH) large chain: gltB (S101395_02473); glutamate synthase (NADPH) small chain: gltD (S101395_02474).
  D-Erythrose 4-phosphate + Glycerone phosphate <=> Sedoheptulose 1,7-bisphosphate. Sedoheptulose 1,7-bisphosphate <=> Glycerone phosphate + D-Erythrose 4-phosphate (R01829, EC 4.1.2.13). Catalysed by fructose-bisphosphate aldolase, class II: fbaA.
  trans-Anhydromevalonate 5-phosphate <=> Isopentenyl phosphate. trans-Anhydromevalonate 5-phosphate <=> Isopentenyl phosphate + CO2 (R12895, EC 4.1.1.126). Catalysed by flavin prenyltransferase: ubiX (S101395_04599).
  5-Aminopentanoate <=> 5-Oxopentanoate. 5-Aminopentanoate + 2-Oxoglutarate <=> 5-Oxopentanoate + L-Glutamate (R02274, EC 2.6.1.48). Catalysed by 4-aminobutyrate aminotransferase / (S)-3-amino-2-methylpropionate transaminase / 5-aminovalerate transaminase: gabT.
  5-Oxopentanoate <=> Glutarate. 5-Oxopentanoate + NAD+ + H2O <=> Glutarate + NADH + H+ (R02401, EC 1.2.1.20). Catalysed by succinate-semialdehyde dehydrogenase / glutarate-semialdehyde dehydrogenase: gabD.
  Hydroxypyruvate <=> D-Glycerate. D-Glycerate + NAD+ <=> Hydroxypyruvate + NADH + H+ (R01388, EC 1.1.1.26, 1.1.1.81). Catalysed by glyoxylate reductase: gyaR (S101395_04133); glyoxylate/hydroxypyruvate/2-ketogluconate reductase: S101395_00687.
  D-Glycerate <=> 2-Phospho-D-glycerate. D-Glycerate + ATP <=> 2-Phospho-D-glycerate + ADP (R08572, EC 2.7.1.165). Catalysed by glycerate 2-kinase: glxK (S101395_00018).
  Glycolate + Oxygen <=> Glyoxylate + Hydrogen peroxide (R00475, EC 1.1.3.15). Catalysed by glycolate dehydrogenase FAD-linked subunit: glcD (S101395_04704); glycolate dehydrogenase iron-sulfur subunit: S101395_04705.
  Hydroxypyruvate <=> D-Glycerate. D-Glycerate + NADP+ <=> Hydroxypyruvate + NADPH + H+ (R01392, EC 1.1.1.79, 1.1.1.81). Catalysed by glyoxylate/hydroxypyruvate/2-ketogluconate reductase: S101395_00687.
  Uridine <=> alpha-D-Ribose 1-phosphate. Uridine + Orthophosphate <=> Uracil + alpha-D-Ribose 1-phosphate (R01876, EC 2.4.2.2). Catalysed by pyrimidine-nucleoside phosphorylase: S101395_04937.
  4-Hydroxy-3-polyprenylbenzoate <=> 2-Polyprenylphenol. 2-Polyprenylphenol + CO2 <=> 4-Hydroxy-3-polyprenylbenzoate (R04985, EC 4.1.1.98). Catalysed by flavin prenyltransferase: ubiX.
  2-Methoxy-6-all-trans-polyprenyl-1,4-benzoquinol <=> 5-Methoxy-2-methyl-3-(all-trans-polyprenyl)benzene-1,4-diol. S-Adenosyl-L-methionine + 2-Methoxy-6-all-trans-polyprenyl-1,4-benzoquinol <=> S-Adenosyl-L-homocysteine + 5-Methoxy-2-methyl-3-(all-trans-polyprenyl)benzene-1,4-diol (R09737, EC 2.1.1.201). Catalysed by demethylmenaquinone methyltransferase / 2-methoxy-6-polyprenyl-1,4-benzoquinol methylase: S101395_02193.
  UDP-glucose <=> UDP-glucuronate. UDP-glucose + H2O + 2 NAD+ <=> UDP-glucuronate + 2 NADH + 2 H+ (R00286, EC 1.1.1.22). Catalysed by UDPglucose 6-dehydrogenase: ugdH (S101395_00540), S101395_00602.
  D-Xylulose <=> D-Xylulose 5-phosphate. ATP + D-Xylulose <=> ADP + D-Xylulose 5-phosphate (R01639, EC 2.7.1.17). Catalysed by xylulokinase: gntK (S101395_00345).
  Cob(II)yrinate a,c diamide <=> Adenosyl cobyrinate a,c diamide. 2 ATP + 2 Cob(II)yrinate a,c diamide + [Reduced NADPH---hemoprotein reductase] <=> 2 Triphosphate + 2 Adenosyl cobyrinate a,c diamide + [Oxidized NADPH---hemoprotein reductase] (R12184, EC 2.5.1.17). Catalysed by cob(I)alamin adenosyltransferase: mmaB (S101395_04232).
  (3S)-3-Hydroxyadipyl-CoA <=> 3-Oxoadipyl-CoA. (3S)-3-Hydroxyadipyl-CoA + NAD+ <=> 3-Oxoadipyl-CoA + NADH + H+ (R06941, EC 1.1.1.157). Catalysed by 3-hydroxybutyryl-CoA dehydrogenase: paaH (S101395_00422).
  3-Oxoadipyl-CoA <=> Succinyl-CoA. Succinyl-CoA + Acetyl-CoA <=> CoA + 3-Oxoadipyl-CoA (R00829, EC 2.3.1.16). Catalysed by acetyl-CoA acyltransferase: S101395_04199.
  D-Fructose 6-phosphate <=> D-Mannose 6-phosphate. D-Mannose 6-phosphate <=> D-Fructose 6-phosphate (R00772, EC 5.3.1.8). Catalysed by mannose-6-phosphate isomerase: manA (S101395_00577), S101395_02525.
  Oxaloacetate <=> L-Aspartate. L-Aspartate + 2-Oxoglutarate <=> Oxaloacetate + L-Glutamate (R00355, EC 2.6.1.1). Catalysed by aspartate aminotransferase: aspB.
  N-Acetyl-L-citrulline <=> L-Citrulline. N-Acetyl-L-citrulline + H2O <=> Acetate + L-Citrulline (R09107, EC 3.5.1.16). Catalysed by acetylornithine deacetylase: argE.
  Anthraniloyl-CoA <=> 2-Methylquinolin-4-ol. Anthraniloyl-CoA + 2 Malonyl-CoA <=> 2-Methylquinolin-4-ol + 3 CO2 + 3 CoA (R12049, EC 2.3.1.-). Catalysed by acyl carrier protein: S101395_03140.
  Indoleglycerol phosphate <=> Indole. Indoleglycerol phosphate <=> Indole + D-Glyceraldehyde 3-phosphate (R02340, EC 4.2.1.20). Catalysed by tryptophan synthase alpha chain: trpA, S101395_02206; tryptophan synthase beta chain: trpB, S101395_02205.
  Nitric oxide <=> Nitrous oxide. 2 Nitric oxide + 2 Ferrocytochrome c + 2 H+ <=> Nitrous oxide + 2 Ferricytochrome c + H2O (R00294, EC 1.7.2.5). Catalysed by nitric oxide reductase subunit B: norB (S101395_02571).
  Acetate <=> Acetyl-CoA. ATP + Acetate + CoA <=> AMP + Diphosphate + Acetyl-CoA (R00235, EC 6.2.1.1). Catalysed by acetyl-CoA synthetase: acsS (S101395_01391), S101395_01404, S101395_02497.
  2-Amino-3-carboxymuconate semialdehyde <=> 2-Aminomuconate semialdehyde. 2-Amino-3-carboxymuconate semialdehyde <=> 2-Aminomuconate semialdehyde + CO2 (R04323, EC 4.1.1.45). Catalysed by aminocarboxymuconate-semialdehyde decarboxylase: S101395_00389.
  2-Aminomuconate semialdehyde <=> 2-Aminomuconate. 2-Aminomuconate semialdehyde + NAD+ + H2O <=> 2-Aminomuconate + H+ + NADH (R03889, EC 1.2.1.32). Catalysed by aminomuconate-semialdehyde/2-hydroxymuconate-6-semialdehyde dehydrogenase: dmpC.
  5,10-Methylenetetrahydrofolate <=> 5-Methyltetrahydrofolate. 5-Methyltetrahydrofolate + NAD+ <=> 5,10-Methylenetetrahydrofolate + NADH + H+ (R07168, EC 1.5.1.54). Catalysed by methionine synthase / methylenetetrahydrofolate reductase (NADH): mmuM.
  2-Oxo-3-hydroxy-4-phosphobutanoate <=> O-Phospho-4-hydroxy-L-threonine. O-Phospho-4-hydroxy-L-threonine + 2-Oxoglutarate <=> 2-Oxo-3-hydroxy-4-phosphobutanoate + L-Glutamate (R05085, EC 2.6.1.52). Catalysed by phosphoserine aminotransferase: serC.
  L-4-Hydroxyphenylglycine + L-Arginine + L-Serine <=> Nocardicin G. 5 ATP + 3 L-4-Hydroxyphenylglycine + L-Arginine + L-Serine + H2O <=> 5 AMP + 5 Diphosphate + Nocardicin G + L-4-Hydroxyphenylglycyl-L-arginine (R10880). Catalysed by MbtH protein: S101395_00492.
  D-Galactonate <=> 2-Dehydro-3-deoxy-D-galactonate. D-Galactonate <=> 2-Dehydro-3-deoxy-D-galactonate + H2O (R03033, EC 4.2.1.6). Catalysed by galactonate dehydratase: dgoD (S101395_00323).
  Thiamin monophosphate <=> Thiamine. Thiamin monophosphate + H2O <=> Thiamine + Orthophosphate (R02135, EC 3.1.3.1, 3.1.3.100). Catalysed by alkaline phosphatase: phoA; ribosome biogenesis GTPase / thiamine phosphate phosphatase: rsgA (S101395_03153), S101395_03667.
  Thiamine <=> Thiamin diphosphate. ATP + Thiamine <=> AMP + Thiamin diphosphate (R00619, EC 2.7.6.2). Catalysed by thiamine pyrophosphokinase: thiN (S101395_03151).
  2-trans,6-trans-Farnesal <=> Farnesoic acid. 2-trans,6-trans-Farnesal + NAD+ + H2O <=> Farnesoic acid + NADH + H+ (R08146, EC 1.2.1.3). Catalysed by aldehyde dehydrogenase (NAD+): S101395_02360.
  3-Ureidopropionate <=> beta-Alanine. 3-Ureidopropionate + H2O <=> beta-Alanine + CO2 + Ammonia (R00905, EC 3.5.1.6). Catalysed by beta-ureidopropionase / N-carbamoyl-L-amino-acid hydrolase: S101395_03240.
  (R)-3-Ureidoisobutyrate <=> (R)-3-Amino-2-methylpropanoate. (R)-3-Ureidoisobutyrate + H2O <=> (R)-3-Amino-2-methylpropanoate + CO2 + Ammonia (R04666, EC 3.5.1.6). Catalysed by beta-ureidopropionase / N-carbamoyl-L-amino-acid hydrolase: S101395_03240.
  (S)-Allantoin <=> Allantoate. (S)-Allantoin + H2O <=> Allantoate (R02425, EC 3.5.2.5). Catalysed by allantoinase: dpyS (S101395_03703), S101395_04152.
  L-Threonine <=> 2-Oxobutanoate. L-Threonine <=> 2-Oxobutanoate + Ammonia (R00996, EC 4.3.1.19). Catalysed by threonine dehydratase: ilvA (S101395_02291).
  Pimelate <=> Pimeloyl-CoA. ATP + Pimelate + CoA <=> AMP + Diphosphate + Pimeloyl-CoA (R03209, EC 6.2.1.14). Catalysed by 6-carboxyhexanoate--CoA ligase: bioW (S101395_00961).
  7,8-Dihydroneopterin 3'-triphosphate <=> 6-Pyruvoyltetrahydropterin. 7,8-Dihydroneopterin 3'-triphosphate <=> 6-Pyruvoyltetrahydropterin + Triphosphate (R04286, EC 4.2.3.12). Catalysed by 6-pyruvoyltetrahydropterin/6-carboxytetrahydropterin synthase: queD, S101395_03385.
  Ammonia <=> L-Glutamine. ATP + L-Glutamate + Ammonia <=> ADP + Orthophosphate + L-Glutamine (R00253, EC 6.3.1.2). Catalysed by glutamine synthetase: glnA (S101395_02720).
  Phosphoenolpyruvate <=> (2R)-O-Phospho-3-sulfolactate. (2R)-O-Phospho-3-sulfolactate <=> Sulfite + Phosphoenolpyruvate (R07476, EC 4.4.1.19). Catalysed by phosphosulfolactate synthase: comA (S101395_02481).
  (2R)-3-Sulfolactate <=> 3-Sulfopyruvate. (2R)-3-Sulfolactate + NAD+ <=> 3-Sulfopyruvate + NADH + H+ (R07136, EC 1.1.1.37). Catalysed by malate dehydrogenase: S101395_01438.
  L-Arginine <=> L-Ornithine + Urea. L-Arginine + H2O <=> L-Ornithine + Urea (R00551, EC 3.5.3.1). Catalysed by arginase: rocF (S101395_04423), S101395_04607, S101395_04866.
  L-Aspartate 4-semialdehyde <=> L-2,4-Diaminobutanoate. L-Glutamate + L-Aspartate 4-semialdehyde <=> 2-Oxoglutarate + L-2,4-Diaminobutanoate (R06977, EC 2.6.1.76). Catalysed by diaminobutyrate-2-oxoglutarate transaminase: ectB (S101395_03656).
  L-Tyrosine <=> 3-(4-Hydroxyphenyl)pyruvate. L-Tyrosine + H2O + Oxygen <=> 3-(4-Hydroxyphenyl)pyruvate + Ammonia + Hydrogen peroxide (R00729, EC 1.4.3.2). Catalysed by L-amino-acid oxidase: aofH (S101395_02976).
  Propanoyl-CoA <=> Propenoyl-CoA. Electron-transferring flavoprotein + Propanoyl-CoA <=> Reduced electron-transferring flavoprotein + Propenoyl-CoA (R04432, EC 1.3.8.1). Catalysed by butyryl-CoA dehydrogenase: S101395_00424.
  3-Oxopropanoate <=> Acetyl-CoA. 3-Oxopropanoate + CoA + NAD+ <=> Acetyl-CoA + CO2 + NADH + H+ (R00705, EC 1.2.1.18, 1.2.1.27). Catalysed by malonate-semialdehyde dehydrogenase (acetylating) / methylmalonate-semialdehyde dehydrogenase: mmsA (S101395_02530), doeC (S101395_04965).
  3-Oxopropanoate <=> Acetyl-CoA. 3-Oxopropanoate + CoA + NADP+ <=> Acetyl-CoA + CO2 + NADPH + H+ (R00706, EC 1.2.1.18). Catalysed by malonate-semialdehyde dehydrogenase (acetylating) / methylmalonate-semialdehyde dehydrogenase: mmsA, doeC.
  O-Phospho-L-homoserine <=> L-Threonine. O-Phospho-L-homoserine + H2O <=> L-Threonine + Orthophosphate (R01466, EC 4.2.3.1). Catalysed by threonine synthase: thrC (S101395_04131), S101395_04419.
  Reduced FMN <=> FMN. Reduced FMN + NAD+ <=> FMN + NADH + H+ (R05705, EC 1.5.1.39). Catalysed by FMN reductase [NAD(P)H]: S101395_04550.
  3,4-Dihydroxyphenylacetate <=> 2-Hydroxy-5-carboxymethylmuconate semialdehyde. 3,4-Dihydroxyphenylacetate + Oxygen <=> 2-Hydroxy-5-carboxymethylmuconate semialdehyde (R03303, EC 1.13.11.15). Catalysed by 3,4-dihydroxyphenylacetate 2,3-dioxygenase: hpaD (S101395_00394).
  Ascorbate <=> L-Ascorbate 6-phosphate. Protein N(pi)-phospho-L-histidine + Ascorbate <=> Protein histidine + L-Ascorbate 6-phosphate (R07671, EC 2.7.1.194). Catalysed by ascorbate PTS system EIIB component: ulaB (S101395_04518); ascorbate PTS system EIIC component: S101395_04516.
  L-Xylulose 5-phosphate <=> L-Ribulose 5-phosphate. L-Ribulose 5-phosphate <=> L-Xylulose 5-phosphate (R03244, EC 5.1.3.22). Catalysed by L-ribulose-5-phosphate 3-epimerase: S101395_02856.
  L-Ribulose 5-phosphate <=> D-Xylulose 5-phosphate (R05850, EC 5.1.3.4). Catalysed by L-ribulose-5-phosphate 4-epimerase: araD (S101395_01472), S101395_02592.
  Long-chain acyl-[acyl-carrier protein] <=> Pimeloyl-[acyl-carrier protein]. Long-chain acyl-[acyl-carrier protein] + 2 Reduced flavodoxin + 3 Oxygen <=> Pimeloyl-[acyl-carrier protein] + n-Alkanal + 2 Oxidized flavodoxin + 3 H2O (R10123, EC 1.14.14.46). Catalysed by pimeloyl-[acyl-carrier protein] synthase: bioI (S101395_00966).
  L-Serine <=> Pyruvate. L-Serine <=> Pyruvate + Ammonia (R00220, EC 4.3.1.17, 4.3.1.19). Catalysed by L-serine dehydratase: sdaA (S101395_03146), S101395_03147; threonine dehydratase: ilvA.
  3-Aminopropanal <=> beta-Alanine. 3-Aminopropanal + NAD+ + H2O <=> beta-Alanine + NADH + H+ (R00904, EC 1.2.1.3). Catalysed by aldehyde dehydrogenase (NAD+): S101395_02360.
  8-Amino-7-(carboxyamino)nonanoate <=> Dethiobiotin. 8-Amino-7-(carboxyamino)nonanoate + ATP <=> Dethiobiotin + ADP + Orthophosphate (R12934, EC 6.3.3.3). Catalysed by dethiobiotin synthetase: bioD.
  UDP-N-acetyl-alpha-D-glucosamine <=> UDP-N-acetyl-2-amino-2-deoxy-D-glucuronate. UDP-N-acetyl-alpha-D-glucosamine + 2 NAD+ + H2O <=> UDP-N-acetyl-2-amino-2-deoxy-D-glucuronate + 2 NADH + 2 H+ (R00421, EC 1.1.1.136). Catalysed by UDP-N-acetyl-D-glucosamine dehydrogenase: wbpA (S101395_01006).
  UDP-N-acetyl-2-amino-2-deoxy-D-glucuronate <=> UDP-2-acetamido-2-deoxy-alpha-D-ribo-hex-3-uluronate. UDP-N-acetyl-2-amino-2-deoxy-D-glucuronate + NAD+ <=> UDP-2-acetamido-2-deoxy-alpha-D-ribo-hex-3-uluronate + NADH + H+ (R10140, EC 1.1.1.335). Catalysed by UDP-N-acetyl-2-amino-2-deoxyglucuronate dehydrogenase: bvdR (S101395_01005).
  Decaprenol phosphate + UDP-N-acetyl-D-glucosamine <=> GlcNAc-pyrophosphoryldecaprenol. UDP-N-acetyl-D-glucosamine + Decaprenol phosphate <=> UMP + GlcNAc-pyrophosphoryldecaprenol (R12075, EC 2.7.8.35). Catalysed by UDP-GlcNAc:undecaprenyl-phosphate/decaprenyl-phosphate GlcNAc-1-phosphate transferase: wecA (S101395_00608).
  S-Adenosyl-L-methionine <=> S-Adenosyl-L-homocysteine. S-Adenosyl-L-methionine + DNA cytosine <=> S-Adenosyl-L-homocysteine + 5-Methylcytosine in DNA (R04858, EC 2.1.1.37). Catalysed by DNA (cytosine-5)-methyltransferase 1: S101395_01169, S101395_01912, S101395_04807.
  1D-myo-Inositol 3-phosphate <=> myo-Inositol. 1D-myo-Inositol 3-phosphate + H2O <=> myo-Inositol + Orthophosphate (R01187, EC 3.1.3.25). Catalysed by myo-inositol-1(or 4)-monophosphatase: impA (S101395_03267).
  N4-Acetylaminobutanal <=> 4-Acetamidobutanoate. N4-Acetylaminobutanal + NAD+ + H2O <=> 4-Acetamidobutanoate + NADH + H+ (R05050, EC 1.2.1.3). Catalysed by aldehyde dehydrogenase (NAD+): S101395_02360.
  1-Acyl-sn-glycerol 3-phosphate <=> Phosphatidate. Phosphatidate + CoA <=> 1-Acyl-sn-glycerol 3-phosphate + Acyl-CoA (R02241, EC 2.3.1.51). Catalysed by 1-acyl-sn-glycerol-3-phosphate acyltransferase: S101395_03811.
  7-Chloro-L-tryptophan <=> Monodechloroaminopyrrolnitrin. 7-Chloro-L-tryptophan + Oxygen <=> Monodechloroaminopyrrolnitrin + CO2 + 2 H2O (R11105). Catalysed by monodechloroaminopyrrolnitrin synthase: S101395_02444.
  dTDP-4-dehydro-beta-L-rhamnose <=> dTDP-L-rhamnose. dTDP-L-rhamnose + NADP+ <=> dTDP-4-dehydro-beta-L-rhamnose + NADPH + H+ (R02777, EC 1.1.1.133). Catalysed by dTDP-4-dehydrorhamnose reductase: rfbD (S101395_00294).
  [Lipoyl-carrier protein E2]-N6-octanoyl-L-lysine <=> Enzyme N6-(dihydrolipoyl)lysine. [Lipoyl-carrier protein E2]-N6-octanoyl-L-lysine + [Fe-S] cluster scaffold protein carrying a [4Fe-4S]2+ cluster + 2 S-Adenosyl-L-methionine + 2 Reduced [2Fe-2S] ferredoxin + 8 H+ <=> Enzyme N6-(dihydrolipoyl)lysine + [Fe-S] cluster scaffold protein + 2 Hydrogen sulfide + 4 Fe2+ + 2 L-Methionine + 2 5'-Deoxyadenosine + 2 Oxidized [2Fe-2S] ferredoxin (R12423, EC 2.8.1.8). Catalysed by lipoyl synthase: lipA.
  2,5-Dioxopentanoate <=> 2-Oxoglutarate. 2,5-Dioxopentanoate + NADP+ + H2O <=> 2-Oxoglutarate + NADPH + H+ (R00264, EC 1.2.1.3). Catalysed by aldehyde dehydrogenase (NAD+): S101395_02360.
  Pectin <=> Pectate. Pectin + n H2O <=> n Methanol + Pectate (R02362, EC 3.1.1.11). Catalysed by pectinesterase: S101395_04231.
  Fe-coproporphyrin III <=> Heme. Fe-coproporphyrin III + 2 S-Adenosyl-L-methionine <=> Heme + 2 CO2 + 2 5'-Deoxyadenosine + 2 L-Methionine (R12002, EC 1.3.98.6). Catalysed by AdoMet-dependent heme synthase: S101395_02578.
  L-Arogenate <=> L-Phenylalanine. L-Arogenate <=> L-Phenylalanine + H2O + CO2 (R00691, EC 4.2.1.51). Catalysed by prephenate dehydratase: S101395_01572.
  L-Glutamate 5-semialdehyde <=> L-Glutamate. L-Glutamate 5-semialdehyde + NADP+ + H2O <=> L-Glutamate + NADPH + H+ (R13148, EC 1.2.1.88). Catalysed by 1-pyrroline-5-carboxylate dehydrogenase: S101395_04664.
  Nitrate <=> Nitrite. Nitrate + Hydroquinone <=> Nitrite + Quinone + H2O (R09497, EC 1.7.5.1). Catalysed by nitrate reductase / nitrite oxidoreductase, alpha subunit: narG, S101395_02580; nitrate reductase / nitrite oxidoreductase, beta subunit: narH, S101395_02581; nitrate reductase gamma subunit: narI, S101395_02583.
  D-Glucose 1-phosphate <=> D-Glucose 6-phosphate (R08639, EC 5.4.2.2). Catalysed by phosphoglucomutase: S101395_03837.
  Hexadecanoic acid <=> Palmitoyl-CoA. ATP + Hexadecanoic acid + CoA <=> AMP + Palmitoyl-CoA + Diphosphate (R01280, EC 6.2.1.3). Catalysed by long-chain-fatty-acid---CoA ligase: acsL (S101395_01496), S101395_03730.
  D-Ribose 5-phosphate <=> 5-Phospho-alpha-D-ribose 1-diphosphate. ATP + D-Ribose 5-phosphate <=> AMP + 5-Phospho-alpha-D-ribose 1-diphosphate (R01049, EC 2.7.6.1). Catalysed by ribose-phosphate pyrophosphokinase: prpS (S101395_00065).
  D-Ribose 5-phosphate + D-Glyceraldehyde 3-phosphate + L-Glutamine <=> Pyridoxal phosphate. D-Ribose 5-phosphate + D-Glyceraldehyde 3-phosphate + L-Glutamine <=> Pyridoxal phosphate + L-Glutamate + 3 H2O + Orthophosphate (R10089, EC 4.3.3.6). Catalysed by pyridoxal 5'-phosphate synthase pdxS subunit: pdxS (S101395_00015); pyridoxal 5'-phosphate synthase pdxT subunit: pdxT (S101395_00016).
  2-Oxoadipate <=> Glutaryl-CoA. 2-Oxoadipate + CoA + NAD+ <=> Glutaryl-CoA + CO2 + NADH + H+ (R01933, EC 1.2.1.-). Catalysed by dihydrolipoyl dehydrogenase: pdhD, S101395_02017, S101395_03273; 2-oxoglutarate dehydrogenase E2 component (dihydrolipoamide succinyltransferase): S101395_02347.
  Cadaverine <=> N-Hydroxycadaverine. Cadaverine + FADH2 + Oxygen <=> N-Hydroxycadaverine + FAD + H2O (R13598, EC 1.14.13.-). Catalysed by putrescine/cadaverine/1,3-diaminopropane N-hydroxylase: iucD (S101395_03652).
  Malonyl-[acyl-carrier protein] + Hexadecanoyl-[acp] <=> 3-Oxostearoyl-[acp]. Hexadecanoyl-[acp] + Malonyl-[acyl-carrier protein] <=> 3-Oxostearoyl-[acp] + Acyl-carrier protein + CO2 (R07762, EC 2.3.1.179). Catalysed by 3-oxoacyl-[acyl-carrier-protein] synthase II: fabF, S101395_03621.
  3-Oxostearoyl-[acp] <=> (3R)-3-Hydroxyoctadecanoyl-[acyl-carrier protein]. 3-Oxostearoyl-[acp] + NADPH + H+ <=> (3R)-3-Hydroxyoctadecanoyl-[acyl-carrier protein] + NADP+ (R07763, EC 1.1.1.100). Catalysed by 3-oxoacyl-[acyl-carrier protein] reductase: fabG, S101395_01704, S101395_03041, S101395_03141, S101395_03348, S101395_04397, S101395_04718.
  (3R)-3-Hydroxyoctadecanoyl-[acyl-carrier protein] <=> (2E)-Octadecenoyl-[acp]. (3R)-3-Hydroxyoctadecanoyl-[acyl-carrier protein] <=> (2E)-Octadecenoyl-[acp] + H2O (R07764, EC 2.3.1.-, 4.2.1.-). Catalysed by 3-hydroxyacyl-[acyl-carrier-protein] dehydratase: fabZ, S101395_04525.
  (2E)-Octadecenoyl-[acp] <=> Octadecanoyl-[acyl-carrier protein]. (2E)-Octadecenoyl-[acp] + NADH + H+ <=> Octadecanoyl-[acyl-carrier protein] + NAD+ (R07765, EC 1.3.1.9). Catalysed by enoyl-[acyl-carrier protein] reductase I: fabI.
  Octanoic acid <=> [Lipoyl-carrier protein E2]-N6-octanoyl-L-lysine. ATP + Octanoic acid + Lipoyl-carrier protein E2 <=> [Lipoyl-carrier protein E2]-N6-octanoyl-L-lysine + AMP + Diphosphate (R12429, EC 6.3.1.20). Catalysed by lipoate---protein ligase: S101395_03731.
  Retinol <=> Retinal. Retinol + NAD+ <=> Retinal + NADH + H+ (R02124, EC 1.1.1.1). Catalysed by S-(hydroxymethyl)glutathione dehydrogenase / alcohol dehydrogenase: frmA (S101395_00568); alcohol dehydrogenase, propanol-preferring: adhP (S101395_02653).
  CoA <=> Acyl-carrier protein. CoA + Apo-[acyl-carrier protein] <=> Adenosine 3',5'-bisphosphate + Acyl-carrier protein (R01625, EC 2.7.8.-). Catalysed by 4'-phosphopantetheinyl transferase: lys5 (S101395_04625).
  Butanoyl-CoA <=> Acetoacetyl-CoA. Butanoyl-CoA + Acetoacetate <=> Butanoic acid + Acetoacetyl-CoA (R01365, EC 2.8.3.9). Catalysed by acetate CoA/acetoacetate CoA-transferase alpha subunit: atoD (S101395_02306); acetate CoA/acetoacetate CoA-transferase beta subunit: scoB (S101395_02307).
  Acetoacetyl-CoA <=> Acetoacetate. Acetoacetyl-CoA + Acetate <=> Acetoacetate + Acetyl-CoA (R01359, EC 2.8.3.8). Catalysed by acetate CoA/acetoacetate CoA-transferase alpha subunit: atoD; acetate CoA/acetoacetate CoA-transferase beta subunit: scoB.
  Acetoacetyl-CoA <=> (S)-3-Hydroxybutanoyl-CoA. (S)-3-Hydroxybutanoyl-CoA + NADP+ <=> Acetoacetyl-CoA + NADPH + H+ (R01976, EC 1.1.1.157). Catalysed by 3-hydroxybutyryl-CoA dehydrogenase: paaH.
  3-Oxopropanoate <=> beta-Alanine. beta-Alanine + 2-Oxoglutarate <=> 3-Oxopropanoate + L-Glutamate (R00908, EC 2.6.1.19). Catalysed by 4-aminobutyrate aminotransferase / (S)-3-amino-2-methylpropionate transaminase / 5-aminovalerate transaminase: gabT.
  Propanoyl-CoA <=> Propanoyl phosphate. Propanoyl-CoA + Orthophosphate <=> Propanoyl phosphate + CoA (R00921, EC 2.3.1.8). Catalysed by phosphate acetyltransferase: S101395_00388.
  Propanoyl-CoA <=> 2-Methylacetoacetyl-CoA. Propanoyl-CoA + Acetyl-CoA <=> CoA + 2-Methylacetoacetyl-CoA (R00927, EC 2.3.1.16). Catalysed by acetyl-CoA acyltransferase: S101395_04199.
  Propanoyl-CoA <=> Enzyme N6-(S-propyldihydrolipoyl)lysine. Propanoyl-CoA + Enzyme N6-(dihydrolipoyl)lysine <=> CoA + Enzyme N6-(S-propyldihydrolipoyl)lysine (R10998, EC 2.3.1.168). Catalysed by 2-oxoisovalerate dehydrogenase E2 component (dihydrolipoyl transacylase): bkdB.
  Fumarate <=> L-Aspartate. L-Aspartate <=> Fumarate + Ammonia (R00490, EC 4.3.1.1). Catalysed by aspartate ammonia-lyase: aspA (S101395_00260), S101395_04483.
  L-Glutamate <=> L-Glutamine. L-Glutamine + H2O <=> L-Glutamate + Ammonia (R00256, EC 3.5.1.2, 6.3.5.5). Catalysed by glutaminase: glsA (S101395_03256), S101395_04755; carbamoyl-phosphate synthase large subunit: carB, S101395_03631; carbamoyl-phosphate synthase small subunit: carA, S101395_03632; phosphoribosylformylglycinamidine synthase subunit PurQ / glutaminase: S101395_00893.
  2-Oxoglutaramate <=> 2-Oxoglutarate. 2-Oxoglutaramate + H2O <=> 2-Oxoglutarate + Ammonia (R00269, EC 3.5.1.3). Catalysed by omega-amidase: S101395_03402.
  L-Glutamate <=> D-Glutamate (R00260, EC 5.1.1.3). Catalysed by glutamate racemase: murI (S101395_01512).
  2-Oxoglutarate <=> L-Glutamate. 2 L-Glutamate + NADP+ <=> L-Glutamine + 2-Oxoglutarate + NADPH + H+ (R00114, EC 1.4.1.13). Catalysed by glutamate synthase (NADPH) large chain: gltB; glutamate synthase (NADPH) small chain: gltD.
  L-Glutamate <=> (S)-1-Pyrroline-5-carboxylate. (S)-1-Pyrroline-5-carboxylate + NAD+ + 2 H2O <=> L-Glutamate + NADH + H+ (R00707, EC 1.2.1.88). Catalysed by 1-pyrroline-5-carboxylate dehydrogenase: S101395_04664.
  2-Oxoglutarate <=> L-Glutamate. L-Glutamate + NAD+ + H2O <=> 2-Oxoglutarate + Ammonia + NADH + H+ (R00243, EC 1.4.1.2). Catalysed by glutamate dehydrogenase: S101395_01682, gudB (S101395_02171).
  Glyoxylate <=> Glycolate. Glycolate + NADP+ <=> Glyoxylate + NADPH + H+ (R00465, EC 1.1.1.79). Catalysed by glyoxylate/hydroxypyruvate/2-ketogluconate reductase: S101395_00687.
  (4R)-4-Hydroxy-2-oxoglutarate <=> L-erythro-4-Hydroxyglutamate. L-erythro-4-Hydroxyglutamate + 2-Oxoglutarate <=> (4R)-4-Hydroxy-2-oxoglutarate + L-Glutamate (R05052, EC 2.6.1.1). Catalysed by aspartate aminotransferase: aspB.
  L-erythro-4-Hydroxyglutamate <=> L-1-Pyrroline-3-hydroxy-5-carboxylate. L-1-Pyrroline-3-hydroxy-5-carboxylate + NAD+ + 2 H2O <=> L-erythro-4-Hydroxyglutamate + NADH + H+ (R04444, EC 1.2.1.88). Catalysed by 1-pyrroline-5-carboxylate dehydrogenase: S101395_04664.
  L-erythro-4-Hydroxyglutamate <=> L-1-Pyrroline-3-hydroxy-5-carboxylate. L-1-Pyrroline-3-hydroxy-5-carboxylate + NADP+ + 2 H2O <=> L-erythro-4-Hydroxyglutamate + NADPH + H+ (R04445, EC 1.2.1.88). Catalysed by 1-pyrroline-5-carboxylate dehydrogenase: S101395_04664.
  L-erythro-4-Hydroxyglutamate <=> L-4-Hydroxyglutamate semialdehyde. L-erythro-4-Hydroxyglutamate + NADH + H+ <=> L-4-Hydroxyglutamate semialdehyde + NAD+ + H2O (R05051, EC 1.2.1.88). Catalysed by 1-pyrroline-5-carboxylate dehydrogenase: S101395_04664.
  (4R)-4-Hydroxy-2-oxoglutarate <=> L-erythro-4-Hydroxyglutamate. D-Aspartate + (4R)-4-Hydroxy-2-oxoglutarate <=> Oxaloacetate + L-erythro-4-Hydroxyglutamate (R05053, EC 2.6.1.21). Catalysed by D-alanine transaminase: S101395_03794.
  Glyoxylate <=> Glycolate. Glycolate + Acceptor <=> Glyoxylate + Reduced acceptor (R00476, EC 1.1.99.14). Catalysed by glycolate dehydrogenase FAD-linked subunit: glcD; glycolate dehydrogenase iron-sulfur subunit: S101395_04705.
  Pyridoxine <=> Pyridoxine phosphate. ATP + Pyridoxine <=> ADP + Pyridoxine phosphate (R01909, EC 2.7.1.35). Catalysed by pyridoxine kinase: pdxK (S101395_00372).
  Glycine <=> L-2-Amino-3-oxobutanoic acid. Acetyl-CoA + Glycine <=> CoA + L-2-Amino-3-oxobutanoic acid (R00371, EC 2.3.1.29). Catalysed by glycine C-acetyltransferase: gcaT (S101395_03028).
  L-Threonine <=> L-2-Amino-3-oxobutanoic acid. L-Threonine + NAD+ <=> L-2-Amino-3-oxobutanoic acid + NADH + H+ (R01465, EC 1.1.1.103). Catalysed by threonine 3-dehydrogenase: S101395_03029.
  Ammonia <=> Carbamoyl phosphate. ATP + Ammonia + HCO3- <=> ADP + Carbamoyl phosphate + H2O (R00150, EC 2.7.2.2). Catalysed by carbamate kinase: arcC (S101395_00227), S101395_03695.
  Carbamoyl phosphate + Oxamate <=> Oxalureate. Carbamoyl phosphate + Oxamate <=> Orthophosphate + Oxalureate (R02937, EC 2.1.3.5). Catalysed by oxamate carbamoyltransferase subunit AllF: S101395_03698.
  Acetate <=> Acetyl adenylate. ATP + Acetate <=> Diphosphate + Acetyl adenylate (R00316, EC 6.2.1.1). Catalysed by acetyl-CoA synthetase: acsS, S101395_01404, S101395_02497.
  Acetyl adenylate <=> Acetyl-CoA. Acetyl adenylate + CoA <=> AMP + Acetyl-CoA (R00236, EC 6.2.1.1). Catalysed by acetyl-CoA synthetase: acsS, S101395_01404, S101395_02497.
  Acetaldehyde <=> Acetate. Acetaldehyde + NAD+ + H2O <=> Acetate + NADH + H+ (R00710, EC 1.2.1.3). Catalysed by aldehyde dehydrogenase (NAD+): S101395_02360.
  Pyruvate <=> Acetyl phosphate. Pyruvate + Orthophosphate + Oxygen <=> Acetyl phosphate + Hydrogen peroxide + CO2 (R00207, EC 1.2.3.3). Catalysed by pyruvate oxidase: poxL (S101395_04490).
  Acetyl phosphate <=> Acetate. Acetyl phosphate + H2O <=> Acetate + Orthophosphate (R00317, EC 3.6.1.7). Catalysed by acylphosphatase: acyP (S101395_00986).
  Pyruvate <=> Acetyl-CoA. Pyruvate + CoA + NAD+ <=> Acetyl-CoA + CO2 + NADH + H+ (R00209, EC 1.2.1.104). Catalysed by pyruvate dehydrogenase E1 component subunit alpha: S101395_03276; pyruvate dehydrogenase E1 component subunit beta: S101395_03275; dihydrolipoyl dehydrogenase: pdhD, S101395_02017, S101395_03273; pyruvate dehydrogenase E2 component (dihydrolipoyllysine-residue acetyltransferase): dlsT (S101395_01041), dlaT (S101395_03274).
  Pyruvate <=> Acetyl-CoA. Acetyl-CoA + Formate <=> CoA + Pyruvate (R00212, EC 2.3.1.54). Catalysed by formate C-acetyltransferase: pflD (S101395_02503).
  Pyruvate <=> (S)-Lactate. (S)-Lactate + NAD+ <=> Pyruvate + NADH + H+ (R00703, EC 1.1.1.27). Catalysed by L-lactate dehydrogenase: S101395_04672.
  Pyruvate <=> L-Cysteine. L-Cysteine + H2O <=> Hydrogen sulfide + Pyruvate + Ammonia (R00782, EC 4.4.1.1, 4.4.1.13). Catalysed by cysteine-S-conjugate beta-lyase: metC; cysteine-S-conjugate beta-lyase: patB; cystathionine gamma-lyase / homocysteine desulfhydrase: mccB.
  L-Cystine <=> Thiocysteine. L-Cystine + H2O <=> Pyruvate + Ammonia + Thiocysteine (R02408, EC 4.4.1.1, 4.4.1.13). Catalysed by cysteine-S-conjugate beta-lyase: metC; cysteine-S-conjugate beta-lyase: patB; cystathionine gamma-lyase / homocysteine desulfhydrase: mccB.
  L-Cysteate <=> 3-Sulfopyruvate. L-Cysteate + 2-Oxoglutarate <=> 3-Sulfopyruvate + L-Glutamate (R02433, EC 2.6.1.1). Catalysed by aspartate aminotransferase: aspB.
  Pyruvate <=> D-Alanine. D-Alanine + 2-Oxoglutarate <=> Pyruvate + D-Glutamate (R01148, EC 2.6.1.21). Catalysed by D-alanine transaminase: S101395_03794.
  D-Alanine <=> D-Alanyl-D-alanine. ATP + 2 D-Alanine <=> ADP + Orthophosphate + D-Alanyl-D-alanine (R01150, EC 6.3.2.4). Catalysed by D-alanine-D-alanine ligase: S101395_04467.
